One subsystem of output_orthofinder_from_LF82 (PaulineGHG/aucomana), a genome-scale metabolic model of an organism or community that the file does not name: 3 reactions and 3 genes.

- L-aspartate + dioxygen → H+ + 2-iminosuccinate + hydrogen peroxide in the cytosol. L-aspartate oxidase, encoded by UTI89_C2896.
- 2-iminosuccinate + glycerone phosphate → quinolinate + 2 H2O + phosphate in the cytosol. Quinolinate synthetase A, encoded by UTI89_C0747.
- 5-phospho-α-D-ribose 1-diphosphate + quinolinate + 2 H+ → CO2 + β-nicotinate D-ribonucleotide + diphosphate in the cytosol. Nicotinate-nucleotide pyrophosphorylase [carboxylating], encoded by UTI89_C0117.

Genes: UTI89_C2896, UTI89_C0747, UTI89_C0117

Subsystem: superpathway of nicotine biosynthesis